One subsystem of ModelinRefCondition_4hba (SystemsBioinformatics/cbmpy), a genome-scale metabolic model of an organism or community that the file does not name: 11 reactions.
The model file names no subsystems; reactions are grouped by the subsystem or pathway that their identifiers have in BiGG, VMH, KEGG or MetaCyc, so a group may be only a fragment of its pathway.

- ATP [cytosol] + H2O [cytosol] + Fe2+ [periplasm] => ADP [cytosol] + H+ [cytosol] + Phosphate [cytosol] + Fe2+ [cytosol]. iron (II) transport via ABC system (periplasm), no gene assigned.
- ATP [cytosol] + H2O [cytosol] + Co2+ [cytosol] => ADP [cytosol] + H+ [cytosol] + Phosphate [cytosol] + Co2+ [periplasm]. Cobalt (Co+2) ABC transporter (periplasm), no gene assigned.
- ATP [cytosol] + H2O [cytosol] + Sulfate [periplasm] => ADP [cytosol] + H+ [cytosol] + Phosphate [cytosol] + Sulfate [cytosol]. sulfate transport via ABC system (periplasm) (EC 3.6.3.25), no gene assigned.
- H+ [periplasm] + Sodium [cytosol] <=> H+ [cytosol] + Sodium [periplasm]. sodium transport out via proton antiport (cytoplasm to periplasm), no gene assigned.
- ATP [cytosol] + H2O [cytosol] + Phosphate [periplasm] => ADP [cytosol] + H+ [cytosol] + 2 Phosphate [cytosol]. phosphate transport via ABC system (uptake, periplasm) (EC 3.6.3.27), no gene assigned.
- H+ [periplasm] + Ammonium [periplasm] => H+ [cytosol] + Ammonium [cytosol]. ammonia ireversible transport (periplasm), no gene assigned.
- H+ [periplasm] + Calcium [cytosol] => H+ [cytosol] + Calcium [periplasm]. calcium (Ca+2) transport out via proton antiport (periplasm), no gene assigned.
- ATP [cytosol] + H2O [cytosol] + magnesium [periplasm] => ADP [cytosol] + H+ [cytosol] + Phosphate [cytosol] + magnesium [cytosol]. magnesium (+2) transport in via P-type Atpase, no gene assigned.
- ATP [cytosol] + H2O [cytosol] + Molybdate [periplasm] => ADP [cytosol] + H+ [cytosol] + Phosphate [cytosol] + Molybdate [cytosol]. molybdate transport via ABC system (periplasm) (EC 3.6.3.29), no gene assigned.
- ATP [cytosol] + H2O [cytosol] + Zinc [cytosol] => ADP [cytosol] + H+ [cytosol] + Phosphate [cytosol] + Zinc [periplasm]. Zinc (Zn+2) ABC transporter (periplasm) (EC 3.6.3.5), no gene assigned.
- ATP [cytosol] + H2O [cytosol] + Zinc [periplasm] => ADP [cytosol] + H+ [cytosol] + Phosphate [cytosol] + Zinc [cytosol]. zinc (Zn+2) transport via ABC system (periplasm) (EC 3.6.3.5), no gene assigned.

Subsystem: Inorganic Ion Transport and Metabolism